Metabolic pathways - Brachyspira hyodysenteriae B204 (part 1 of 2)
KEGG pathway bhyb01100
Organism: Brachyspira hyodysenteriae B204 (Prokaryotes > Bacteria > Spirochaetota > Brachyspira)
Derived from the reference map by orthology, which does not show that the pathway is active here.
Only part of this genome's gene assignments is listed here.
Class: Pathway map

## Fatty acid biosynthesis, elongation (module M00083, complete in this genome)
Step 1: Acetyl-[acyl-carrier protein] + Malonyl-[acyl-carrier protein] <=> Acetoacetyl-[acp]. Acetyl-[acyl-carrier protein] + Malonyl-[acyl-carrier protein] <=> Acetoacetyl-[acp] + CO2 + Acyl-carrier protein (R04355, EC 2.3.1.179). Catalysed by 3-oxoacyl-[acyl-carrier-protein] synthase II: fabF (B204_002396).
Step 2: Acetoacetyl-[acp] <=> (3R)-3-Hydroxybutanoyl-[acyl-carrier protein]. Reaction R04533.
Step 3: (3R)-3-Hydroxybutanoyl-[acyl-carrier protein] <=> But-2-enoyl-[acyl-carrier protein]. Reaction R04428.
Step 4: But-2-enoyl-[acyl-carrier protein] <=> Butyryl-[acp]. Butyryl-[acp] + NAD+ <=> But-2-enoyl-[acyl-carrier protein] + NADH + H+ (R04429, EC 1.3.1.9). Catalysed by enoyl-[acyl-carrier protein] reductase / trans-2-enoyl-CoA reductase (NAD+): fabV (B204_001786).
Step 5: Butyryl-[acp] + Malonyl-[acyl-carrier protein] <=> 3-Oxohexanoyl-[acp]. Butyryl-[acp] + Malonyl-[acyl-carrier protein] <=> 3-Oxohexanoyl-[acp] + CO2 + Acyl-carrier protein (R04952, EC 2.3.1.179). Catalysed by 3-oxoacyl-[acyl-carrier-protein] synthase II: fabF.
Step 6: 3-Oxohexanoyl-[acp] <=> (3R)-3-Hydroxyhexanoyl-[acyl-carrier protein]. Reaction R04953.
Step 7: (3R)-3-Hydroxyhexanoyl-[acyl-carrier protein] <=> trans-Hex-2-enoyl-[acp]. Reaction R04954.
Step 8: trans-Hex-2-enoyl-[acp] <=> Hexanoyl-[acp]. Hexanoyl-[acp] + NAD+ <=> trans-Hex-2-enoyl-[acp] + NADH + H+ (R04955, EC 1.3.1.9). Catalysed by enoyl-[acyl-carrier protein] reductase / trans-2-enoyl-CoA reductase (NAD+): fabV.
Step 9: Hexanoyl-[acp] + Malonyl-[acyl-carrier protein] <=> 3-Oxooctanoyl-[acp]. Hexanoyl-[acp] + Malonyl-[acyl-carrier protein] <=> 3-Oxooctanoyl-[acp] + CO2 + Acyl-carrier protein (R04957, EC 2.3.1.179). Catalysed by 3-oxoacyl-[acyl-carrier-protein] synthase II: fabF.
Step 10: 3-Oxooctanoyl-[acp] <=> (3R)-3-Hydroxyoctanoyl-[acyl-carrier protein]. Reaction R04536.
Step 11: (3R)-3-Hydroxyoctanoyl-[acyl-carrier protein] <=> trans-Oct-2-enoyl-[acp]. Reaction R04537.
Step 12: trans-Oct-2-enoyl-[acp] <=> Octanoyl-[acp]. Octanoyl-[acp] + NAD+ <=> trans-Oct-2-enoyl-[acp] + NADH + H+ (R04958, EC 1.3.1.9). Catalysed by enoyl-[acyl-carrier protein] reductase / trans-2-enoyl-CoA reductase (NAD+): fabV.
Step 13: Octanoyl-[acp] + Malonyl-[acyl-carrier protein] <=> 3-Oxodecanoyl-[acp]. Octanoyl-[acp] + Malonyl-[acyl-carrier protein] <=> 3-Oxodecanoyl-[acp] + CO2 + Acyl-carrier protein (R04960, EC 2.3.1.179). Catalysed by 3-oxoacyl-[acyl-carrier-protein] synthase II: fabF.
Step 14: 3-Oxodecanoyl-[acp] <=> (3R)-3-Hydroxydecanoyl-[acyl-carrier protein]. Reaction R04534.
Step 15: (3R)-3-Hydroxydecanoyl-[acyl-carrier protein] <=> trans-Dec-2-enoyl-[acp]. Reaction R04535.
Step 16: trans-Dec-2-enoyl-[acp] <=> Decanoyl-[acp]. Decanoyl-[acp] + NAD+ <=> trans-Dec-2-enoyl-[acp] + NADH + H+ (R04961, EC 1.3.1.9). Catalysed by enoyl-[acyl-carrier protein] reductase / trans-2-enoyl-CoA reductase (NAD+): fabV.
Step 17: Decanoyl-[acp] + Malonyl-[acyl-carrier protein] <=> 3-Oxododecanoyl-[acp]. Decanoyl-[acp] + Malonyl-[acyl-carrier protein] <=> 3-Oxododecanoyl-[acp] + CO2 + Acyl-carrier protein (R04963, EC 2.3.1.179). Catalysed by 3-oxoacyl-[acyl-carrier-protein] synthase II: fabF.
Step 18: 3-Oxododecanoyl-[acp] <=> (3R)-3-Hydroxydodecanoyl-[acyl-carrier protein]. Reaction R04964.
Step 19: (3R)-3-Hydroxydodecanoyl-[acyl-carrier protein] <=> trans-Dodec-2-enoyl-[acp]. Reaction R04965.
Step 20: trans-Dodec-2-enoyl-[acp] <=> Dodecanoyl-[acyl-carrier protein]. Dodecanoyl-[acyl-carrier protein] + NAD+ <=> trans-Dodec-2-enoyl-[acp] + NADH + H+ (R04724, EC 1.3.1.9). Catalysed by enoyl-[acyl-carrier protein] reductase / trans-2-enoyl-CoA reductase (NAD+): fabV.
Step 21: Dodecanoyl-[acyl-carrier protein] + Malonyl-[acyl-carrier protein] <=> 3-Oxotetradecanoyl-[acp]. Dodecanoyl-[acyl-carrier protein] + Malonyl-[acyl-carrier protein] <=> 3-Oxotetradecanoyl-[acp] + CO2 + Acyl-carrier protein (R04726, EC 2.3.1.179). Catalysed by 3-oxoacyl-[acyl-carrier-protein] synthase II: fabF.
Step 22: 3-Oxotetradecanoyl-[acp] <=> (3R)-3-Hydroxytetradecanoyl-[acyl-carrier protein]. Reaction R04566.
Step 23: (3R)-3-Hydroxytetradecanoyl-[acyl-carrier protein] <=> trans-Tetradec-2-enoyl-[acp]. Reaction R04568.
Step 24: trans-Tetradec-2-enoyl-[acp] <=> Tetradecanoyl-[acp]. Tetradecanoyl-[acp] + NAD+ <=> trans-Tetradec-2-enoyl-[acp] + NADH + H+ (R04966, EC 1.3.1.9). Catalysed by enoyl-[acyl-carrier protein] reductase / trans-2-enoyl-CoA reductase (NAD+): fabV.
Step 25: Tetradecanoyl-[acp] + Malonyl-[acyl-carrier protein] <=> 3-Oxohexadecanoyl-[acp]. Tetradecanoyl-[acp] + Malonyl-[acyl-carrier protein] <=> 3-Oxohexadecanoyl-[acp] + CO2 + Acyl-carrier protein (R04968, EC 2.3.1.179). Catalysed by 3-oxoacyl-[acyl-carrier-protein] synthase II: fabF.
Step 26: 3-Oxohexadecanoyl-[acp] <=> (3R)-3-Hydroxypalmitoyl-[acyl-carrier protein]. Reaction R04543.
Step 27: (3R)-3-Hydroxypalmitoyl-[acyl-carrier protein] <=> trans-Hexadec-2-enoyl-[acp]. Reaction R04544.
Step 28: trans-Hexadec-2-enoyl-[acp] <=> Hexadecanoyl-[acp]. Hexadecanoyl-[acp] + NAD+ <=> trans-Hexadec-2-enoyl-[acp] + NADH + H+ (R04969, EC 1.3.1.9). Catalysed by enoyl-[acyl-carrier protein] reductase / trans-2-enoyl-CoA reductase (NAD+): fabV.

## Histidine biosynthesis, PRPP => histidine (module M00026, complete in this genome)
Step 1: 5-Phospho-alpha-D-ribose 1-diphosphate <=> 1-(5-Phospho-D-ribosyl)-ATP. 1-(5-Phospho-D-ribosyl)-ATP + Diphosphate <=> ATP + 5-Phospho-alpha-D-ribose 1-diphosphate (R01071, EC 2.4.2.17). Catalysed by ATP phosphoribosyltransferase: hisG (B204_002105).
Step 2: 1-(5-Phospho-D-ribosyl)-ATP <=> Phosphoribosyl-AMP. 1-(5-Phospho-D-ribosyl)-ATP + H2O <=> Phosphoribosyl-AMP + Diphosphate (R04035, EC 3.6.1.31). Catalysed by phosphoribosyl-AMP cyclohydrolase / phosphoribosyl-ATP pyrophosphohydrolase: hisIE (B204_001893).
Step 3: Phosphoribosyl-AMP <=> 5-(5-Phospho-D-ribosylaminoformimino)-1-(5-phosphoribosyl)-imidazole-4-carboxamide. Phosphoribosyl-AMP + H2O <=> 5-(5-Phospho-D-ribosylaminoformimino)-1-(5-phosphoribosyl)-imidazole-4-carboxamide (R04037, EC 3.5.4.19). Catalysed by phosphoribosyl-AMP cyclohydrolase / phosphoribosyl-ATP pyrophosphohydrolase: hisIE.
Step 4: 5-(5-Phospho-D-ribosylaminoformimino)-1-(5-phosphoribosyl)-imidazole-4-carboxamide <=> N-(5'-Phospho-D-1'-ribulosylformimino)-5-amino-1-(5''-phospho-D-ribosyl)-4-imidazolecarboxamide. Reaction R04640.
Step 5: N-(5'-Phospho-D-1'-ribulosylformimino)-5-amino-1-(5''-phospho-D-ribosyl)-4-imidazolecarboxamide <=> D-erythro-1-(Imidazol-4-yl)glycerol 3-phosphate. N-(5'-Phospho-D-1'-ribulosylformimino)-5-amino-1-(5''-phospho-D-ribosyl)-4-imidazolecarboxamide + L-Glutamine <=> D-erythro-1-(Imidazol-4-yl)glycerol 3-phosphate + 1-(5'-Phosphoribosyl)-5-amino-4-imidazolecarboxamide + L-Glutamate (R04558, EC 4.3.2.10). Catalysed by imidazole glycerol-phosphate synthase subunit HisF: hisF (B204_001525); imidazole glycerol-phosphate synthase subunit HisH: hisH (B204_001267).
Step 6: D-erythro-1-(Imidazol-4-yl)glycerol 3-phosphate <=> 3-(Imidazol-4-yl)-2-oxopropyl phosphate. Reaction R03457.
Step 7: 3-(Imidazol-4-yl)-2-oxopropyl phosphate <=> L-Histidinol phosphate. Reaction R03243.
Step 8: L-Histidinol phosphate <=> L-Histidinol. Reaction R03013.
Step 9: L-Histidinol <=> L-Histidinal. L-Histidinol + NAD+ <=> L-Histidinal + NADH + H+ (R03012, EC 1.1.1.23). Catalysed by histidinol dehydrogenase: hisD (B204_002104).
Step 10: L-Histidinal <=> L-Histidine. L-Histidinal + H2O + NAD+ <=> L-Histidine + NADH + H+ (R01163, EC 1.1.1.23). Catalysed by histidinol dehydrogenase: hisD.

## Glycolysis (Embden-Meyerhof pathway), glucose => pyruvate (module M00001, complete in this genome)
Step 1: alpha-D-Glucose <=> alpha-D-Glucose 6-phosphate. Reaction R01786 or R02189 or R09085.
Step 2: alpha-D-Glucose 6-phosphate <=> D-Fructose 6-phosphate. Reaction R13199.
Step 3: D-Fructose 6-phosphate <=> D-Fructose 1,6-bisphosphate. ATP + D-Fructose 6-phosphate <=> ADP + D-Fructose 1,6-bisphosphate (R00756, EC 2.7.1.11). Catalysed by 6-phosphofructokinase 1: pfkA (B204_002224).
Step 4: D-Fructose 1,6-bisphosphate <=> Glycerone phosphate + D-Glyceraldehyde 3-phosphate. Reaction R01068.
Step 5: Glycerone phosphate <=> D-Glyceraldehyde 3-phosphate. D-Glyceraldehyde 3-phosphate <=> Glycerone phosphate (R01015, EC 5.3.1.1). Catalysed by triosephosphate isomerase (TIM): tpiA (B204_001054).
Step 6: D-Glyceraldehyde 3-phosphate <=> 3-Phospho-D-glyceroyl phosphate. D-Glyceraldehyde 3-phosphate + Orthophosphate + NAD+ <=> 3-Phospho-D-glyceroyl phosphate + NADH + H+ (R01061, EC 1.2.1.12). Catalysed by glyceraldehyde 3-phosphate dehydrogenase (phosphorylating): gap (B204_001467).
Step 7: 3-Phospho-D-glyceroyl phosphate <=> 3-Phospho-D-glycerate. Reaction R01512.
Step 8: 3-Phospho-D-glycerate <=> 2-Phospho-D-glycerate. 2-Phospho-D-glycerate <=> 3-Phospho-D-glycerate (R01518, EC 5.4.2.11). Catalysed by 2,3-bisphosphoglycerate-dependent phosphoglycerate mutase: gpmA (B204_001663).
Step 9: 2-Phospho-D-glycerate <=> Phosphoenolpyruvate. 2-Phospho-D-glycerate <=> Phosphoenolpyruvate + H2O (R00658, EC 4.2.1.11). Catalysed by enolase 1/2/3: eno (B204_001668).
Step 10: Phosphoenolpyruvate <=> Pyruvate. ATP + Pyruvate <=> ADP + Phosphoenolpyruvate (R00200, EC 2.7.1.40). Catalysed by pyruvate kinase: pyk (B204_002428).

## CMP-KDO biosynthesis, ribulose-5P => CMP-KDO (module M00063, complete in this genome)
Step 1: D-Ribulose 5-phosphate <=> D-Arabinose 5-phosphate. Reaction R01530.
Step 2: D-Arabinose 5-phosphate <=> 3-Deoxy-D-manno-octulosonate 8-phosphate. 3-Deoxy-D-manno-octulosonate 8-phosphate + Orthophosphate <=> Phosphoenolpyruvate + D-Arabinose 5-phosphate + H2O (R03254, EC 2.5.1.55). Catalysed by 2-dehydro-3-deoxyphosphooctonate aldolase (KDO 8-P synthase): kdsA (B204_002501).
Step 3: 3-Deoxy-D-manno-octulosonate 8-phosphate <=> 3-Deoxy-D-manno-octulosonate. 3-Deoxy-D-manno-octulosonate 8-phosphate + H2O <=> 3-Deoxy-D-manno-octulosonate + Orthophosphate (R03350, EC 3.1.3.45). Catalysed by 3-deoxy-D-manno-octulosonate 8-phosphate phosphatase (KDO 8-P phosphatase): B204_000701.
Step 4: 3-Deoxy-D-manno-octulosonate <=> CMP-3-deoxy-D-manno-octulosonate. CTP + 3-Deoxy-D-manno-octulosonate <=> Diphosphate + CMP-3-deoxy-D-manno-octulosonate (R03351, EC 2.7.7.38). Catalysed by 3-deoxy-manno-octulosonate cytidylyltransferase (CMP-KDO synthetase): kdsB (B204_001664).

## ADP-LDmanHep biosynthesis, sedoheptulose-7P => ADP-LDmanHep (module M00064, complete in this genome)
Step 1: Sedoheptulose 7-phosphate <=> D-glycero-beta-D-manno-Heptose 7-phosphate. Reaction R05645.
Step 2: D-glycero-beta-D-manno-Heptose 7-phosphate <=> D-glycero-beta-D-manno-Heptose 1,7-bisphosphate. Reaction R05646.
Step 3: D-glycero-beta-D-manno-Heptose 1,7-bisphosphate <=> D-glycero-beta-D-manno-Heptose 1-phosphate. D-glycero-beta-D-manno-Heptose 1,7-bisphosphate + H2O <=> D-glycero-beta-D-manno-Heptose 1-phosphate + Orthophosphate (R05647, EC 3.1.3.82). Catalysed by D-glycero-D-manno-heptose 1,7-bisphosphate phosphatase: B204_002301.
Step 4: D-glycero-beta-D-manno-Heptose 1-phosphate <=> ADP-D-glycero-beta-D-manno-heptose. ATP + D-glycero-beta-D-manno-Heptose 1-phosphate <=> Diphosphate + ADP-D-glycero-beta-D-manno-heptose (R05644, EC 2.7.7.70). Catalysed by D-glycero-beta-D-manno-heptose 1-phosphate adenylyltransferase: rfaE2 (B204_000503).
Step 5: ADP-D-glycero-beta-D-manno-heptose <=> ADP-L-glycero-beta-D-manno-heptose (R05176, EC 5.1.3.20). Catalysed by ADP-L-glycero-D-manno-heptose 6-epimerase: rfaD (B204_000502).

## dTDP-L-Rha biosynthesis, Glc-1P => dTDP-L-Rha (module M00793, complete in this genome)
Step 1: D-Glucose 1-phosphate <=> dTDP-glucose. dTTP + D-Glucose 1-phosphate <=> Diphosphate + dTDP-glucose (R02328, EC 2.7.7.24). Catalysed by glucose-1-phosphate thymidylyltransferase: rfbA (B204_002656).
Step 2: dTDP-glucose <=> dTDP-4-oxo-6-deoxy-D-glucose. dTDP-glucose <=> dTDP-4-oxo-6-deoxy-D-glucose + H2O (R06513, EC 4.2.1.46). Catalysed by dTDP-glucose 4,6-dehydratase: rfbB (B204_002657).
Step 3: dTDP-4-oxo-6-deoxy-D-glucose <=> dTDP-4-dehydro-beta-L-rhamnose. Reaction R06514.
Step 4: dTDP-4-dehydro-beta-L-rhamnose <=> dTDP-L-rhamnose. dTDP-L-rhamnose + NADP+ <=> dTDP-4-dehydro-beta-L-rhamnose + NADPH + H+ (R02777, EC 1.1.1.133). Catalysed by dTDP-4-dehydrorhamnose reductase: rfbD (B204_002655).

## Proline biosynthesis, glutamate => proline (module M00015, complete in this genome)
Step 1: L-Glutamate <=> L-Glutamyl 5-phosphate. ATP + L-Glutamate <=> ADP + L-Glutamyl 5-phosphate (R00239, EC 2.7.2.11). Catalysed by glutamate 5-kinase: proB (B204_000510).
Step 2: L-Glutamyl 5-phosphate <=> L-Glutamate 5-semialdehyde. Reaction R03313.
Step 3: L-Glutamate 5-semialdehyde <=> (S)-1-Pyrroline-5-carboxylate. L-Glutamate 5-semialdehyde <=> (S)-1-Pyrroline-5-carboxylate + H2O (R03314). Non-enzymatic.
Step 4: (S)-1-Pyrroline-5-carboxylate <=> L-Proline. L-Proline + NADP+ <=> (S)-1-Pyrroline-5-carboxylate + NADPH + H+ (R01251, EC 1.5.1.2). Catalysed by pyrroline-5-carboxylate reductase: proC (B204_000513).

## Thiamine salvage pathway, HMP/HET => TMP (module M00899, complete in this genome)
Step 1: 5-(2-Hydroxyethyl)-4-methylthiazole <=> 4-Methyl-5-(2-phosphooxyethyl)thiazole. ATP + 5-(2-Hydroxyethyl)-4-methylthiazole <=> ADP + 4-Methyl-5-(2-phosphooxyethyl)thiazole (R04448, EC 2.7.1.50). Catalysed by hydroxyethylthiazole kinase: thiM (B204_002542).
Step 2: New starting compound: 4-Amino-5-hydroxymethyl-2-methylpyrimidine <=> 4-Amino-2-methyl-5-(phosphooxymethyl)pyrimidine. Reaction R03471.
Step 3: 4-Amino-2-methyl-5-(phosphooxymethyl)pyrimidine <=> 4-Amino-5-hydroxymethyl-2-methylpyrimidine diphosphate. Reaction R04509.
Step 4: 4-Amino-5-hydroxymethyl-2-methylpyrimidine diphosphate + 4-Methyl-5-(2-phosphooxyethyl)thiazole <=> Thiamin monophosphate. 4-Amino-5-hydroxymethyl-2-methylpyrimidine diphosphate + 4-Methyl-5-(2-phosphooxyethyl)thiazole <=> Diphosphate + Thiamin monophosphate (R03223, EC 2.5.1.3). Catalysed by thiamine-phosphate pyrophosphorylase: thiE (B204_001314).

## GDP-Man biosynthesis, Fru-6P => GDP-Man (module M01000, complete in this genome)
Step 1: D-Fructose 6-phosphate <=> D-Mannose 6-phosphate. Reaction R00772.
Step 2: D-Mannose 6-phosphate <=> D-Mannose 1-phosphate (R01818, EC 5.4.2.8). Catalysed by phosphomannomutase: glmM (B204_002399).
Step 3: D-Mannose 1-phosphate <=> GDP-mannose. GTP + D-Mannose 1-phosphate <=> Diphosphate + GDP-mannose (R00885, EC 2.7.7.13). Catalysed by mannose-1-phosphate guanylyltransferase: B204_001951.

## Valine/isoleucine biosynthesis, pyruvate => valine / 2-oxobutanoate => isoleucine (module M00019, partly present)
Step 1: Pyruvate <=> (S)-2-Acetolactate. (S)-2-Acetolactate + CO2 <=> 2 Pyruvate (R00226, EC 2.2.1.6). Catalysed by acetolactate synthase I/III small subunit: ilvN (B204_000865).
Step 2: (S)-2-Acetolactate <=> 3-Hydroxy-3-methyl-2-oxobutanoic acid (R05071, EC 1.1.1.86). Catalysed by ketol-acid reductoisomerase: ilvC (B204_000864).
Step 3: 3-Hydroxy-3-methyl-2-oxobutanoic acid => (R)-2,3-Dihydroxy-3-methylbutanoate. (R)-2,3-Dihydroxy-3-methylbutanoate + NADP+ <=> 3-Hydroxy-3-methyl-2-oxobutanoic acid + NADPH + H+ (R04440, EC 1.1.1.86). Catalysed by ketol-acid reductoisomerase: ilvC.
Alternative to steps 2-3: (S)-2-Acetolactate => (R)-2,3-Dihydroxy-3-methylbutanoate. (R)-2,3-Dihydroxy-3-methylbutanoate + NADP+ <=> (S)-2-Acetolactate + NADPH + H+ (R04439, EC 1.1.1.86). Catalysed by ketol-acid reductoisomerase: ilvC.
Step 4: (R)-2,3-Dihydroxy-3-methylbutanoate <=> 3-Methyl-2-oxobutanoic acid. (R)-2,3-Dihydroxy-3-methylbutanoate <=> 3-Methyl-2-oxobutanoic acid + H2O (R04441, EC 4.2.1.9). Catalysed by dihydroxy-acid dehydratase: ilvD (B204_002545).
Step 5: 3-Methyl-2-oxobutanoic acid <=> L-Valine. Reaction R01214.
Step 6: New starting compound: 2-Oxobutanoate <=> (S)-2-Aceto-2-hydroxybutanoate. Pyruvate + 2-Oxobutanoate <=> (S)-2-Aceto-2-hydroxybutanoate + CO2 (R08648, EC 2.2.1.6). Catalysed by acetolactate synthase I/III small subunit: ilvN.
Step 7: (S)-2-Aceto-2-hydroxybutanoate <=> (R)-3-Hydroxy-3-methyl-2-oxopentanoate (R05069, EC 1.1.1.86). Catalysed by ketol-acid reductoisomerase: ilvC.
Step 8: (R)-3-Hydroxy-3-methyl-2-oxopentanoate => (R)-2,3-Dihydroxy-3-methylpentanoate. (R)-2,3-Dihydroxy-3-methylpentanoate + NADP+ <=> (R)-3-Hydroxy-3-methyl-2-oxopentanoate + NADPH + H+ (R05068, EC 1.1.1.86). Catalysed by ketol-acid reductoisomerase: ilvC.
Step 9: (R)-2,3-Dihydroxy-3-methylpentanoate <=> (S)-3-Methyl-2-oxopentanoic acid. (R)-2,3-Dihydroxy-3-methylpentanoate <=> (S)-3-Methyl-2-oxopentanoic acid + H2O (R05070, EC 4.2.1.9). Catalysed by dihydroxy-acid dehydratase: ilvD.
Step 10: (S)-3-Methyl-2-oxopentanoic acid <=> L-Isoleucine. Reaction R02199.

## De novo purine biosynthesis, PRPP + glutamine => IMP (module M00048, partly present)
Step 1: 5-Phospho-alpha-D-ribose 1-diphosphate + L-Glutamine <=> 5-Phosphoribosylamine. 5-Phosphoribosylamine + Diphosphate + L-Glutamate <=> L-Glutamine + 5-Phospho-alpha-D-ribose 1-diphosphate + H2O (R01072, EC 2.4.2.14). Catalysed by amidophosphoribosyltransferase: purF (B204_000958).
Step 2: 5-Phosphoribosylamine <=> 5'-Phosphoribosylglycinamide. ATP + 5-Phosphoribosylamine + Glycine <=> ADP + Orthophosphate + 5'-Phosphoribosylglycinamide (R04144, EC 6.3.4.13). Catalysed by phosphoribosylamine---glycine ligase: purD (B204_001110).
Step 3: 5'-Phosphoribosylglycinamide <=> 5'-Phosphoribosyl-N-formylglycinamide. 10-Formyltetrahydrofolate + 5'-Phosphoribosylglycinamide <=> Tetrahydrofolate + 5'-Phosphoribosyl-N-formylglycinamide (R04325, EC 2.1.2.2). Catalysed by phosphoribosylglycinamide formyltransferase 1: purN (B204_001245).
Step 4: 5'-Phosphoribosyl-N-formylglycinamide <=> 2-(Formamido)-N1-(5'-phosphoribosyl)acetamidine. Reaction R04463.
Step 5: 2-(Formamido)-N1-(5'-phosphoribosyl)acetamidine <=> Aminoimidazole ribotide. ATP + 2-(Formamido)-N1-(5'-phosphoribosyl)acetamidine <=> ADP + Orthophosphate + Aminoimidazole ribotide (R04208, EC 6.3.3.1). Catalysed by phosphoribosylformylglycinamidine cyclo-ligase: purM (B204_001246).
Step 6: Aminoimidazole ribotide <=> 5-Carboxyamino-1-(5-phospho-D-ribosyl)imidazole. Reaction R07404.
Step 7: 5-Carboxyamino-1-(5-phospho-D-ribosyl)imidazole <=> 1-(5-Phospho-D-ribosyl)-5-amino-4-imidazolecarboxylate. Reaction R07405.
Step 8: 1-(5-Phospho-D-ribosyl)-5-amino-4-imidazolecarboxylate <=> 1-(5'-Phosphoribosyl)-5-amino-4-(N-succinocarboxamide)-imidazole. ATP + 1-(5-Phospho-D-ribosyl)-5-amino-4-imidazolecarboxylate + L-Aspartate <=> ADP + Orthophosphate + 1-(5'-Phosphoribosyl)-5-amino-4-(N-succinocarboxamide)-imidazole (R04591, EC 6.3.2.6). Catalysed by phosphoribosylaminoimidazole-succinocarboxamide synthase: purC (B204_000960).
Step 9: 1-(5'-Phosphoribosyl)-5-amino-4-(N-succinocarboxamide)-imidazole <=> 1-(5'-Phosphoribosyl)-5-amino-4-imidazolecarboxamide. 1-(5'-Phosphoribosyl)-5-amino-4-(N-succinocarboxamide)-imidazole <=> Fumarate + 1-(5'-Phosphoribosyl)-5-amino-4-imidazolecarboxamide (R04559, EC 4.3.2.2). Catalysed by adenylosuccinate lyase: purB (B204_000205).
Step 10: 1-(5'-Phosphoribosyl)-5-amino-4-imidazolecarboxamide <=> 1-(5'-Phosphoribosyl)-5-formamido-4-imidazolecarboxamide. 10-Formyltetrahydrofolate + 1-(5'-Phosphoribosyl)-5-amino-4-imidazolecarboxamide <=> Tetrahydrofolate + 1-(5'-Phosphoribosyl)-5-formamido-4-imidazolecarboxamide (R04560, EC 2.1.2.3). Catalysed by phosphoribosylaminoimidazolecarboxamide formyltransferase / IMP cyclohydrolase: purH (B204_002272).
Step 11: 1-(5'-Phosphoribosyl)-5-formamido-4-imidazolecarboxamide <=> IMP. IMP + H2O <=> 1-(5'-Phosphoribosyl)-5-formamido-4-imidazolecarboxamide (R01127, EC 3.5.4.10). Catalysed by phosphoribosylaminoimidazolecarboxamide formyltransferase / IMP cyclohydrolase: purH.

## Lysine biosynthesis, acetyl-DAP pathway, aspartate => lysine (module M00525, partly present)
Step 1: L-Aspartate <=> 4-Phospho-L-aspartate. Reaction R00480.
Step 2: 4-Phospho-L-aspartate <=> L-Aspartate 4-semialdehyde. Reaction R02291.
Step 3: L-Aspartate 4-semialdehyde <=> (2S,4S)-4-Hydroxy-2,3,4,5-tetrahydrodipicolinate. L-Aspartate 4-semialdehyde + Pyruvate <=> (2S,4S)-4-Hydroxy-2,3,4,5-tetrahydrodipicolinate + H2O (R10147, EC 4.3.3.7). Catalysed by 4-hydroxy-tetrahydrodipicolinate synthase: dapA (B204_001191).
Step 4: (2S,4S)-4-Hydroxy-2,3,4,5-tetrahydrodipicolinate <=> 2,3,4,5-Tetrahydrodipicolinate. 2,3,4,5-Tetrahydrodipicolinate + NAD+ + H2O <=> (2S,4S)-4-Hydroxy-2,3,4,5-tetrahydrodipicolinate + NADH + H+ (R04198, EC 1.17.1.8). Catalysed by 4-hydroxy-tetrahydrodipicolinate reductase: dapB (B204_001190). Alternatively: 2,3,4,5-Tetrahydrodipicolinate + NADP+ + H2O <=> (2S,4S)-4-Hydroxy-2,3,4,5-tetrahydrodipicolinate + NADPH + H+ (R04199, EC 1.17.1.8). Catalysed by 4-hydroxy-tetrahydrodipicolinate reductase: dapB.
Step 5: 2,3,4,5-Tetrahydrodipicolinate <=> N-Acetyl-L-2-amino-6-oxopimelate. 2,3,4,5-Tetrahydrodipicolinate + Acetyl-CoA + H2O <=> N-Acetyl-L-2-amino-6-oxopimelate + CoA (R04364, EC 2.3.1.89). Catalysed by tetrahydrodipicolinate N-acetyltransferase: dapD (B204_001189).
Step 6: N-Acetyl-L-2-amino-6-oxopimelate <=> N6-Acetyl-LL-2,6-diaminoheptanedioate. N6-Acetyl-LL-2,6-diaminoheptanedioate + 2-Oxoglutarate <=> N-Acetyl-L-2-amino-6-oxopimelate + L-Glutamate (R04467, EC 2.6.1.-). Catalysed by aminotransferase: B204_001188.
Step 7: N6-Acetyl-LL-2,6-diaminoheptanedioate <=> LL-2,6-Diaminoheptanedioate. Reaction R02733.
Step 8: LL-2,6-Diaminoheptanedioate <=> meso-2,6-Diaminoheptanedioate (R02735, EC 5.1.1.7). Catalysed by diaminopimelate epimerase: dapF (B204_000740).
Step 9: meso-2,6-Diaminoheptanedioate <=> L-Lysine. meso-2,6-Diaminoheptanedioate <=> L-Lysine + CO2 (R00451, EC 4.1.1.20). Catalysed by diaminopimelate decarboxylase: lysA (B204_000756).

## Shikimate pathway, phosphoenolpyruvate + erythrose-4P => chorismate (module M00022, partly present)
Step 1: Phosphoenolpyruvate + D-Erythrose 4-phosphate <=> 2-Dehydro-3-deoxy-D-arabino-heptonate 7-phosphate. Phosphoenolpyruvate + D-Erythrose 4-phosphate + H2O <=> 2-Dehydro-3-deoxy-D-arabino-heptonate 7-phosphate + Orthophosphate (R01826, EC 2.5.1.54). Catalysed by 3-deoxy-7-phosphoheptulonate synthase: aroF (B204_000404), aroF (B204_002173).
Step 2: 2-Dehydro-3-deoxy-D-arabino-heptonate 7-phosphate <=> 3-Dehydroquinate. 2-Dehydro-3-deoxy-D-arabino-heptonate 7-phosphate <=> 3-Dehydroquinate + Orthophosphate (R03083, EC 4.2.3.4). Catalysed by 3-dehydroquinate synthase: aroB (B204_002315).
Step 3: 3-Dehydroquinate <=> 3-Dehydroshikimate. 3-Dehydroquinate <=> 3-Dehydroshikimate + H2O (R03084, EC 4.2.1.10). Catalysed by 3-dehydroquinate dehydratase I: aroD (B204_000988); 3-dehydroquinate dehydratase II: aroQ (B204_000443).
Step 4: 3-Dehydroshikimate <=> Shikimate. Reaction R02413.
Step 5: Shikimate <=> Shikimate 3-phosphate. Reaction R02412.
Step 6: Shikimate 3-phosphate <=> 5-O-(1-Carboxyvinyl)-3-phosphoshikimate. Phosphoenolpyruvate + Shikimate 3-phosphate <=> Orthophosphate + 5-O-(1-Carboxyvinyl)-3-phosphoshikimate (R03460, EC 2.5.1.19). Catalysed by 3-phosphoshikimate 1-carboxyvinyltransferase: aroA (B204_000620).
Step 7: 5-O-(1-Carboxyvinyl)-3-phosphoshikimate <=> Chorismate. 5-O-(1-Carboxyvinyl)-3-phosphoshikimate <=> Chorismate + Orthophosphate (R01714, EC 4.2.3.5). Catalysed by chorismate synthase: aroC (B204_001212).

## KDO2-lipid A biosynthesis, Raetz pathway, LpxL-LpxM type (module M00060, partly present)
Step 1: UDP-N-acetyl-alpha-D-glucosamine <=> UDP-3-O-(3-hydroxytetradecanoyl)-N-acetylglucosamine. (3R)-3-Hydroxytetradecanoyl-[acyl-carrier protein] + UDP-N-acetyl-alpha-D-glucosamine <=> Acyl-carrier protein + UDP-3-O-(3-hydroxytetradecanoyl)-N-acetylglucosamine (R04567, EC 2.3.1.129). Catalysed by UDP-N-acetylglucosamine acyltransferase: lpxA (B204_001931).
Step 2: UDP-3-O-(3-hydroxytetradecanoyl)-N-acetylglucosamine <=> UDP-3-O-(3-hydroxytetradecanoyl)-D-glucosamine. UDP-3-O-(3-hydroxytetradecanoyl)-N-acetylglucosamine + H2O <=> UDP-3-O-(3-hydroxytetradecanoyl)-D-glucosamine + Acetate (R04587, EC 3.5.1.108). Catalysed by UDP-3-O-[3-hydroxymyristoyl] N-acetylglucosamine deacetylase: lpxC (B204_001077).
Step 3: UDP-3-O-(3-hydroxytetradecanoyl)-D-glucosamine <=> UDP-2,3-bis(3-hydroxytetradecanoyl)glucosamine. UDP-3-O-(3-hydroxytetradecanoyl)-D-glucosamine + (3R)-3-Hydroxytetradecanoyl-[acyl-carrier protein] <=> UDP-2,3-bis(3-hydroxytetradecanoyl)glucosamine + Acyl-carrier protein (R04550, EC 2.3.1.191). Catalysed by UDP-3-O-[3-hydroxymyristoyl] glucosamine N-acyltransferase: lpxD (B204_001179).
Step 4: UDP-2,3-bis(3-hydroxytetradecanoyl)glucosamine <=> Lipid X. Reaction R04549.
Step 5: UDP-2,3-bis(3-hydroxytetradecanoyl)glucosamine + Lipid X <=> Lipid A disaccharide. UDP-2,3-bis(3-hydroxytetradecanoyl)glucosamine + Lipid X <=> UDP + Lipid A disaccharide (R04606, EC 2.4.1.182). Catalysed by lipid-A-disaccharide synthase: lpxB (B204_001930).
Step 6: Lipid A disaccharide <=> 2,3,2'3'-Tetrakis(3-hydroxytetradecanoyl)-D-glucosaminyl-1,6-beta-D-glucosamine 1,4'-bisphosphate. Reaction R04657.
Step 7: 2,3,2'3'-Tetrakis(3-hydroxytetradecanoyl)-D-glucosaminyl-1,6-beta-D-glucosamine 1,4'-bisphosphate <=> 3-Deoxy-D-manno-octulosonyl-lipid IV(A). Reaction R04658.
Step 8: 3-Deoxy-D-manno-octulosonyl-lipid IV(A) <=> KDO2-lipid IVA. Reaction R05074.
Step 9: KDO2-lipid IVA <=> Lauroyl-KDO2-lipid IV(A). Dodecanoyl-[acyl-carrier protein] + KDO2-lipid IVA <=> Lauroyl-KDO2-lipid IV(A) + Acyl-carrier protein (R05146, EC 2.3.1.241). Catalysed by Kdo2-lipid IVA lauroyltransferase/acyltransferase: B204_001277.
Step 10: Lauroyl-KDO2-lipid IV(A) <=> KDO2-lipid A. Reaction R05075.

## C5 isoprenoid biosynthesis, non-mevalonate pathway (module M00096, partly present)
Step 1: D-Glyceraldehyde 3-phosphate + Pyruvate <=> 1-Deoxy-D-xylulose 5-phosphate. Reaction R05636.
Step 2: 1-Deoxy-D-xylulose 5-phosphate <=> 2-C-Methyl-D-erythritol 4-phosphate. 2-C-Methyl-D-erythritol 4-phosphate + NADP+ <=> 1-Deoxy-D-xylulose 5-phosphate + NADPH + H+ (R05688, EC 1.1.1.267). Catalysed by 1-deoxy-D-xylulose-5-phosphate reductoisomerase: dxr (B204_000255).
Step 3: 2-C-Methyl-D-erythritol 4-phosphate <=> 4-(Cytidine 5'-diphospho)-2-C-methyl-D-erythritol. Reaction R05633.
Step 4: 4-(Cytidine 5'-diphospho)-2-C-methyl-D-erythritol <=> 2-Phospho-4-(cytidine 5'-diphospho)-2-C-methyl-D-erythritol. 4-(Cytidine 5'-diphospho)-2-C-methyl-D-erythritol + ATP <=> 2-Phospho-4-(cytidine 5'-diphospho)-2-C-methyl-D-erythritol + ADP (R05634, EC 2.7.1.148). Catalysed by 4-diphosphocytidyl-2-C-methyl-D-erythritol kinase: ispE (B204_001948).
Step 5: 2-Phospho-4-(cytidine 5'-diphospho)-2-C-methyl-D-erythritol <=> 2-C-Methyl-D-erythritol 2,4-cyclodiphosphate. 2-Phospho-4-(cytidine 5'-diphospho)-2-C-methyl-D-erythritol <=> 2-C-Methyl-D-erythritol 2,4-cyclodiphosphate + CMP (R05637, EC 4.6.1.12). Catalysed by 2-C-methyl-D-erythritol 2,4-cyclodiphosphate synthase: ispF (B204_001106).
Step 6: 2-C-Methyl-D-erythritol 2,4-cyclodiphosphate <=> 1-Hydroxy-2-methyl-2-butenyl 4-diphosphate. 2-C-Methyl-D-erythritol 2,4-cyclodiphosphate + 2 Reduced ferredoxin <=> 1-Hydroxy-2-methyl-2-butenyl 4-diphosphate + H2O + 2 Oxidized ferredoxin (R08689, EC 1.17.7.1). Catalysed by (E)-4-hydroxy-3-methylbut-2-enyl-diphosphate synthase: ispG (B204_000974). Alternatively: 1-Hydroxy-2-methyl-2-butenyl 4-diphosphate + H2O + Oxidized flavodoxin <=> 2-C-Methyl-D-erythritol 2,4-cyclodiphosphate + Reduced flavodoxin (R10859, EC 1.17.7.3). Catalysed by (E)-4-hydroxy-3-methylbut-2-enyl-diphosphate synthase: ispG.
Step 7: 1-Hydroxy-2-methyl-2-butenyl 4-diphosphate <=> Isopentenyl diphosphate. Reaction R05884.
Step 8: Isopentenyl diphosphate <=> Dimethylallyl diphosphate. Reaction R01123.

## Guanine ribonucleotide biosynthesis, IMP => GDP,GTP (module M00050, partly present)
Step 1: IMP <=> Xanthosine 5'-phosphate. IMP + NAD+ + H2O <=> Xanthosine 5'-phosphate + NADH + H+ (R01130, EC 1.1.1.205). Catalysed by IMP dehydrogenase: B204_001985.
Step 2: Xanthosine 5'-phosphate <=> GMP. ATP + Xanthosine 5'-phosphate + Ammonia <=> AMP + Diphosphate + GMP (R01230, EC 6.3.5.2). Catalysed by GMP synthase (glutamine-hydrolysing): guaA (B204_002337). Alternatively: ATP + Xanthosine 5'-phosphate + L-Glutamine + H2O <=> AMP + Diphosphate + GMP + L-Glutamate (R01231, EC 6.3.5.2). Catalysed by GMP synthase (glutamine-hydrolysing): guaA.
Step 3: GMP <=> GDP. ATP + GMP <=> ADP + GDP (R00332, EC 2.7.4.8). Catalysed by guanylate kinase: gmk (B204_000497).
Step 4: GDP <=> GTP. Reaction R00330.

## UDP-MurNAc biosynthesis, Fru-6P => UDP-MurNAc (module M00995, partly present)
Step 1: D-Fructose 6-phosphate <=> D-Glucosamine 6-phosphate. L-Glutamine + D-Fructose 6-phosphate <=> L-Glutamate + D-Glucosamine 6-phosphate (R00768, EC 2.6.1.16). Catalysed by glutamine---fructose-6-phosphate transaminase (isomerizing): glmS (B204_000955).
Step 2: D-Glucosamine 6-phosphate <=> alpha-D-Glucosamine 1-phosphate. Reaction R02060.
Step 3: alpha-D-Glucosamine 1-phosphate <=> N-Acetyl-alpha-D-glucosamine 1-phosphate. Acetyl-CoA + alpha-D-Glucosamine 1-phosphate <=> CoA + N-Acetyl-alpha-D-glucosamine 1-phosphate (R05332, EC 2.3.1.157). Catalysed by bifunctional UDP-N-acetylglucosamine pyrophosphorylase / glucosamine-1-phosphate N-acetyltransferase: B204_000248.
Step 4: N-Acetyl-alpha-D-glucosamine 1-phosphate <=> UDP-N-acetyl-alpha-D-glucosamine. UTP + N-Acetyl-alpha-D-glucosamine 1-phosphate <=> Diphosphate + UDP-N-acetyl-alpha-D-glucosamine (R00416, EC 2.7.7.23). Catalysed by bifunctional UDP-N-acetylglucosamine pyrophosphorylase / glucosamine-1-phosphate N-acetyltransferase: B204_000248.
Step 5: UDP-N-acetyl-alpha-D-glucosamine <=> UDP-N-acetyl-3-(1-carboxyvinyl)-D-glucosamine. Phosphoenolpyruvate + UDP-N-acetyl-alpha-D-glucosamine <=> UDP-N-acetyl-3-(1-carboxyvinyl)-D-glucosamine + Orthophosphate (R00660, EC 2.5.1.7). Catalysed by UDP-N-acetylglucosamine 1-carboxyvinyltransferase: murA (B204_001518).
Step 6: UDP-N-acetyl-3-(1-carboxyvinyl)-D-glucosamine <=> UDP-N-acetylmuramate. Reaction R03191 or R03192.

## Ornithine-ammonia cycle (module M00978, partly present)
Step 1: Ammonia <=> L-Glutamine. ATP + L-Glutamate + Ammonia <=> ADP + Orthophosphate + L-Glutamine (R00253, EC 6.3.1.2). Catalysed by glutamine synthetase: B204_000273.
Step 2: L-Glutamine <=> Carbamoyl phosphate. 2 ATP + L-Glutamine + HCO3- + H2O <=> 2 ADP + Orthophosphate + L-Glutamate + Carbamoyl phosphate (R00575, EC 6.3.5.5). Catalysed by carbamoyl-phosphate synthase large subunit: carB (B204_002174); carbamoyl-phosphate synthase small subunit: carA (B204_002175).
Step 3: Carbamoyl phosphate <=> L-Citrulline. Carbamoyl phosphate + L-Ornithine <=> Orthophosphate + L-Citrulline (R01398, EC 2.1.3.3). Catalysed by ornithine carbamoyltransferase: argF (B204_001293).
Step 4: L-Citrulline <=> N-(L-Arginino)succinate. Reaction R01954.
Step 5: N-(L-Arginino)succinate <=> L-Arginine. N-(L-Arginino)succinate <=> Fumarate + L-Arginine (R01086, EC 4.3.2.1). Catalysed by argininosuccinate lyase: argH (B204_001291).
Step 6: L-Arginine <=> CO2 + Ammonia. Reaction R13308.

## Serine biosynthesis, glycerate-3P => serine (module M00020, partly present)
Step 1: 3-Phospho-D-glycerate <=> 3-Phosphonooxypyruvate. 3-Phospho-D-glycerate + NAD+ <=> 3-Phosphonooxypyruvate + NADH + H+ (R01513, EC 1.1.1.95). Catalysed by D-3-phosphoglycerate dehydrogenase / 2-oxoglutarate reductase: serA (B204_000337).
Step 2: 3-Phosphonooxypyruvate <=> O-Phospho-L-serine. Reaction R04173.
Step 3: O-Phospho-L-serine <=> L-Serine. O-Phospho-L-serine + H2O <=> L-Serine + Orthophosphate (R00582, EC 3.1.3.3). Catalysed by phosphoserine phosphatase: serB (B204_000336).

## Glycogen degradation, glycogen => glucose-6P (module M00855, partly present)
Step 1: Starch <=> D-Glucose 1-phosphate. Starch + Orthophosphate <=> Amylose + D-Glucose 1-phosphate (R02111, EC 2.4.1.1). Catalysed by glycogen phosphorylase: glgP (B204_002172); 4-alpha-glucanotransferase: B204_000954.
Step 2: D-Glucose 1-phosphate <=> D-Glucose 6-phosphate (R08639, EC 5.4.2.2). Catalysed by phosphoglucomutase: B204_002062.

## Further reactions
Hexanoyl-CoA <=> trans-Hex-2-enoyl-CoA. Hexanoyl-CoA + FAD <=> trans-Hex-2-enoyl-CoA + FADH2 (R04751, EC 1.3.8.1). Catalysed by butyryl-CoA dehydrogenase: B204_001690.
Butanoyl-CoA <=> Crotonoyl-CoA. Butanoyl-CoA + FAD <=> FADH2 + Crotonoyl-CoA (R01175, EC 1.3.8.1). Catalysed by butyryl-CoA dehydrogenase: B204_001690.
Crotonoyl-CoA <=> (S)-3-Hydroxybutanoyl-CoA. (S)-3-Hydroxybutanoyl-CoA <=> Crotonoyl-CoA + H2O (R03026, EC 4.2.1.150). Catalysed by short-chain-enoyl-CoA hydratase: B204_002524.
trans,trans-Farnesyl diphosphate <=> Presqualene diphosphate. 2 trans,trans-Farnesyl diphosphate <=> Diphosphate + Presqualene diphosphate (R00702, EC 2.5.1.96). Catalysed by 4,4'-diapophytoene synthase: B204_001105.
Acetyl-CoA <=> Pyruvate. 2 Reduced ferredoxin + Acetyl-CoA + CO2 + 2 H+ <=> 2 Oxidized ferredoxin + Pyruvate + CoA (R01196, EC 1.2.7.11). Catalysed by 2-oxoglutarate/2-oxoacid ferredoxin oxidoreductase subunit beta: B204_001721.
Pyruvate <=> Phosphoenolpyruvate. ATP + Pyruvate + Orthophosphate <=> AMP + Phosphoenolpyruvate + Diphosphate (R00206, EC 2.7.9.1). Catalysed by pyruvate, orthophosphate dikinase: ppdK (B204_000999).
Succinyl-CoA <=> 2-Oxoglutarate. 2 Reduced ferredoxin + Succinyl-CoA + CO2 + 2 H+ <=> 2 Oxidized ferredoxin + 2-Oxoglutarate + CoA (R01197, EC 1.2.7.11, 1.2.7.3). Catalysed by 2-oxoglutarate/2-oxoacid ferredoxin oxidoreductase subunit beta: B204_001721.
2-Oxoglutarate <=> L-Glutamate. L-Glutamate + NADP+ + H2O <=> 2-Oxoglutarate + Ammonia + NADPH + H+ (R00248, EC 1.4.1.13, 1.4.1.4). Catalysed by glutamate dehydrogenase (NADP+): gdhA (B204_002551); glutamate synthase (NADPH) small chain: gltA (B204_001036).
D-Erythrose 4-phosphate + D-Fructose 6-phosphate <=> Sedoheptulose 7-phosphate + D-Glyceraldehyde 3-phosphate. Sedoheptulose 7-phosphate + D-Glyceraldehyde 3-phosphate <=> D-Erythrose 4-phosphate + D-Fructose 6-phosphate (R08575, EC 2.2.1.2). Catalysed by transaldolase: fsa (B204_001744).
D-Ribose 5-phosphate <=> D-Ribulose 5-phosphate (R01056, EC 5.3.1.6). Catalysed by ribose 5-phosphate isomerase B: rpiB (B204_000856).
